One subsystem of AGORA2 Klebsiella pneumoniae UHKPC04, a genome-scale metabolic model of Klebsiella pneumoniae UHKPC04, version 2.01: 5 reactions and 3 genes.
Reactions are grouped by the subsystem they have in other AGORA2 strains.

1. salicylate,NADH:oxygen oxidoreductase, EC 1.14.13.1
   4-Hydroxymethylsalicylate + 2 H+ + NADH + O2 → 4-Hydroxymethylcatechol + CO2 + H2O + NAD+  (cytoplasm)
   Genes: HK33_RS15875

2. salicylate,NADH:oxygen oxidoreductase, EC 1.14.13.1
   2 H+ + m-Cresotic acid + NADH + O2 → 4-Methylcatechol + CO2 + H2O + NAD+  (cytoplasm)
   Genes: HK33_RS15875

3. Spore photoproduct lyase (EC 4.1.99.-)
   2-Methylnaphthalene + Fumarate → Naphthyl-2-methyl-succinic acid  (cytoplasm)
   Genes: WP_002916855.1

4. Acetyl-CoA:acetoacetyl-CoA transferase, alpha subunit (EC 2.8.3.8), EC 2.8.3.-
   Naphthyl-2-methyl-succinic acid + Succinyl-CoA ⇌ Naphthyl-2-methyl-succinyl-CoA + Succinate  (cytoplasm)
   Genes: HK33_RS15700 and HK33_RS15700

5. salicylate,NADH:oxygen oxidoreductase, EC 1.14.13.1
   3-Methylsalicylate + 2 H+ + NADH + O2 → 3-Methylcatechol + CO2 + H2O + NAD+  (cytoplasm)
   Genes: HK33_RS15875

Genes: HK33_RS15875, WP_002916855.1, HK33_RS15700

Subsystem: Naphthalene degradation